Pathway: Nitrogen cycle - Momordica charantia (bitter melon)
KEGG pathway mcha01310
Organism: Momordica charantia (bitter melon) (Eukaryotes > Plants > Eudicots > Cucumber family)
Genes are placed on KEGG's reference pathway by orthology. The organism may not use every step.
Class: Pathway map

This map is essentially the same as map00910 Nitrogen metabolism, but an emphasis here is how chemical compounds are transformed as a biogeochemical cycle and how different microorganisms are involved in specific transformation processes represented by KEGG module M numbers. They include: nitrogen fixation of converting atmospheric nitrogen to ammonia by diazotrophs, such as Rhizobium and Klebsiella, nitrification or oxidation of ammonia to nitrite and nitrate by denitrifying bacteria, such as Nitrosospira, denitrification or reduction of nitrate ultimately to molecular nitrogen by denitrifying bacteria, such as Pseudomonas, dissimilatory nitrate reduction from nitrate to ammonia by many bacteria including Enterobacteria, and annamox or anaerobic ammonium oxidation for conversion of nitrite and ammonium ion directly to molecular nitrogen by certain Planctomycetota. In the nitrogen cycle, eukaryotes are involved only in the energy-consuming assimilatory nitrate reduction. More details of organism groups responsible for each transformation step can be viewed from Taxonomy mapping.

[Assimilatory nitrate reduction, nitrate => ammonia (module M00531, complete in this genome)]
Step 1: Nitrate => Nitrite. Nitrite + NAD+ + H2O <=> Nitrate + NADH + H+ (R00794, EC 1.7.1.1, 1.7.1.2). Catalysed by nitrate reductase (NAD(P)H): 111011766, 111011787. Alternatively: Nitrite + NADP+ + H2O <=> Nitrate + NADPH + H+ (R00796, EC 1.7.1.2, 1.7.1.3). Catalysed by nitrate reductase (NAD(P)H): 111011766, 111011787.
Step 2: Nitrite => Ammonia. Ammonia + 2 H2O + 6 Oxidized ferredoxin <=> Nitrite + 6 Reduced ferredoxin + 6 H+ (R00790, EC 1.7.7.1). Catalysed by ferredoxin-nitrite reductase: NIR1 (111017665).

[Modules complete in this genome]
  Assimilatory nitrate reduction, nitrate => ammonia (M00531)
